# Sulfur relay system - Enterobacter hormaechei subsp. hoffmannii ECNIH3
KEGG pathway ecla04122
Organism: Enterobacter hormaechei subsp. hoffmannii ECNIH3 (Prokaryotes > Bacteria > Enterobacteria > Enterobacter)
Genes are placed on KEGG's reference pathway by orthology. The organism may not use every step.
Class: Genetic Information Processing > Folding, sorting and degradation

Ubiquitin and ubiquitin-like proteins (Ubls) are signalling messengers that control many cellular functions, such as cell proliferation, apoptosis, and DNA repair. It is suggested that Ub-protein modification evolved from prokaryotic sulfurtransfer systems. Molybdenum cofactor (Moco) and thiamin are sulfur-containing cofactors whose biosynthesis includes a key sulfur transfer step that uses unique sulfur carrier proteins, MoaD and ThiS. Ubiquitin, MoaD, and ThiS are all structurally related proteins whose C-termini are activated through adenylation by homologous E1-like enzymes. s2T biosynthesis may share similar chemistry with Moco and thiamin synthesis. In Saccharomyces cerevisiae, Urm1 and Uba4 function as part of a ubl protein conjugation system, though they have sequence homology to bacterial sulfur-transfer enzymes and the ability to function in sulfur transfer.

Interactions and regulation (reference wiring, genes placed by orthology)
ECNIH3_15950 [iscS] activates sseA.
ECNIH3_15950 [iscS] activates ECNIH3_20735 [tusA].
ECNIH3_20735 [tusA] activates ECNIH3_20170 [tusD].
ECNIH3_20170 [tusD] activates ECNIH3_20165 [tusC] and ECNIH3_07750 [tusE].
ECNIH3_07750 [tusE] activates mnmA by binding.
moaD binds ECNIH3_06955 [moeB].
moaD activates moaE.
ECNIH3_08660 [ynjE] is linked to ECNIH3_15950 [iscS] (relation type not given).
ECNIH3_15950 [iscS] activates ECNIH3_06955 [moeB].
ECNIH3_20160 [tusB] activates ECNIH3_20165 [tusC].
ECNIH3_15950 [iscS] activates ECNIH3_04905 [thiI].
ECNIH3_04905 [thiI] binds ECNIH3_01455 [thiF].
ECNIH3_01450 [thiS] activates ECNIH3_01455 [thiF].

Genes
ECNIH3_15950: cysteine desulfurase [K04487; EC 2.8.1.7]
sseA (ECNIH3_15900): 3-mercaptopyruvate sulfurtransferase [K01011; EC 2.8.1.1, 2.8.1.2]
ECNIH3_20735: sulfur transfer protein SirA [K04085; EC 2.8.1.-]
ECNIH3_20160: sulfur transfer complex subunit TusB [K07237]
ECNIH3_20165: sulfur relay protein TusC [K07236]
ECNIH3_20170: sulfur transfer complex subunit TusD [K07235; EC 2.8.1.-]
[EC:2.8.1.-]
ECNIH3_07750: sulfur transfer protein TusE [K11179; EC 2.8.1.-]
mnmA (ECNIH3_08450): tRNA 2-thiouridylase [K00566; EC 2.8.1.13]
moaE (ECNIH3_06700): molybdopterin guanine dinucleotide biosynthesis protein MoaE [K03635; EC 2.8.1.12]
moaA (ECNIH3_06680): molybdenum cofactor biosynthesis protein [K03639; EC 4.1.99.22]
moaD (ECNIH3_06695): molybdopterin synthase small subunit [K03636]
ECNIH3_08660: thiosulfate sulfurtransferase [K21028; EC 2.8.1.11]
ECNIH3_06955: molybdopterin-synthase adenylyltransferase [K21029; EC 2.7.7.80]
moaC (ECNIH3_06690): molybdenum cofactor biosynthesis protein MoaC [K03637; EC 4.6.1.17]
mogA (ECNIH3_03365): molybdenum cofactor biosynthesis protein MogA [K03831; EC 2.7.7.75]
ECNIH3_06685: molybdopterin biosynthesis protein
ECNIH3_04905: tRNA s(4)U8 sulfurtransferase [K03151; EC 2.8.1.4]
ECNIH3_01450: thiamine biosynthesis protein ThiS [K03154]
ECNIH3_01455: molybdopterin biosynthesis protein MoeB [K03148; EC 2.7.7.73]
